Porphyrin and chlorophyll metabolism in an organism or community that the file does not name
Subsystem of 2023-04-19_First_EC_model (eljungqvist/eciGEL), a genome-scale metabolic model of an organism or community that the file does not name. It holds 73 reactions and 28 genes.
The model file names no subsystems; reactions are grouped by the subsystem or pathway that their identifiers have in BiGG, VMH, KEGG or MetaCyc, so a group may be only a fragment of its pathway.

reaction | equation | compartment | EC | gene rule | PMID
Fe(II):oxygen oxidoreductase; | 2 H2O + 4 Fe3+ => Oxygen + 4 H+ + 4 Fe2+ | cytosol | 1.16.3.1 | G_IB49_14805 | -
protoheme ferro-lyase (protoporphyrin-forming) | Protoporphyrin + Fe2+ => Heme + 2 H+ | cytosol | 4.99.1.1 | G_IB49_13585 | -
protoheme ferro-lyase (protoporphyrin-forming) (reversible) | Heme + 2 H+ => Protoporphyrin + Fe2+ | cytosol | 4.99.1.1 | G_IB49_13585 | -
protoporphyrinogen-IX:oxygen oxidoreductase (reversible) | 3 Hydrogen peroxide + Protoporphyrin => 3 Oxygen + Protoporphyrinogen IX | cytosol | 1.3.3.4 | G_IB49_13590 | -
protoporphyrinogen-IX:oxygen oxidoreductase | 3 Oxygen + Protoporphyrinogen IX => 3 Hydrogen peroxide + Protoporphyrin | cytosol | 1.3.3.4 | G_IB49_13590 | -
coproporphyrinogen-III:S-adenosyl-L-methionine oxidoreductase(decarboxylating) (reversible) | 2 CO2 + 2 L-Methionine + Protoporphyrinogen IX + 2 5'-Deoxyadenosine => 2 S-Adenosyl-L-methionine + Coproporphyrinogen III | cytosol | 1.3.98.3 | G_IB49_04340 | -
S-adenosyl-L-methionine:uroporphyrin-III C-methyltransferase | 2 S-Adenosyl-L-methionine + Uroporphyrinogen III => 2 S-Adenosyl-L-homocysteine + H+ + Precorrin 2 | cytosol | 2.1.1.107 | G_IB49_12590 | -
S-adenosyl-L-methionine:uroporphyrin-III C-methyltransferase (reversible) | 2 S-Adenosyl-L-homocysteine + H+ + Precorrin 2 => 2 S-Adenosyl-L-methionine + Uroporphyrinogen III | cytosol | 2.1.1.107 | G_IB49_12590 | -
S-adenosyl-L-methionine:uroporphyrin-III C-methyltransferase | 2 S-Adenosyl-L-methionine + Uroporphyrinogen III => 2 S-Adenosyl-L-homocysteine + H+ + Precorrin 2 | cytosol | 2.1.1.107 | G_IB49_00975 | -
S-adenosyl-L-methionine:uroporphyrin-III C-methyltransferase (reversible) | 2 S-Adenosyl-L-homocysteine + H+ + Precorrin 2 => 2 S-Adenosyl-L-methionine + Uroporphyrinogen III | cytosol | 2.1.1.107 | G_IB49_00975 | -
S-adenosyl-L-methionine:precorrin-4 C20-methyltransferase | S-Adenosyl-L-methionine + Precorrin 2 => S-Adenosyl-L-homocysteine + H+ + Precorrin 3A | cytosol | 2.1.1.130 | G_IB49_01005 | -
S-adenosyl-L-methionine:precorrin-4 C20-methyltransferase (reversible) | S-Adenosyl-L-homocysteine + H+ + Precorrin 3A => S-Adenosyl-L-methionine + Precorrin 2 | cytosol | 2.1.1.130 | G_IB49_01005 | -
S-Adenosyl-L-methionine:1-precorrin-6Y C5,15-methyltransferase (C-12-decarboxylating) | 2 S-Adenosyl-L-methionine + Precorrin 6Y => CO2 + 2 S-Adenosyl-L-homocysteine + H+ + Precorrin 8X | cytosol | 2.1.1.132 | G_IB49_01010 | -
S-Adenosyl-L-methionine:1-precorrin-6Y C5,15-methyltransferase (C-12-decarboxylating) (reversible) | CO2 + 2 S-Adenosyl-L-homocysteine + H+ + Precorrin 8X => 2 S-Adenosyl-L-methionine + Precorrin 6Y | cytosol | 2.1.1.132 | G_IB49_01010 | -
S-adenosyl-L-methionine:precorrin-4 C11 methyltransferase | S-Adenosyl-L-methionine + Precorrin 4 => S-Adenosyl-L-homocysteine + H+ + Precorrin 5 | cytosol | 2.1.1.133 | G_IB49_12590 | -
S-adenosyl-L-methionine:precorrin-4 C11 methyltransferase (reversible) | S-Adenosyl-L-homocysteine + H+ + Precorrin 5 => S-Adenosyl-L-methionine + Precorrin 4 | cytosol | 2.1.1.133 | G_IB49_12590 | -
S-adenosyl-L-methionine:cobalt-factor-II C20-methyltransferase | S-Adenosyl-L-methionine + Cobalt-sirohydrochlorin => S-Adenosyl-L-homocysteine + H+ + Cobalt-factor III | cytosol | 2.1.1.151 | G_IB49_01005 | -
S-adenosyl-L-methionine:cobalt-factor-II C20-methyltransferase (reversible) | S-Adenosyl-L-homocysteine + H+ + Cobalt-factor III => S-Adenosyl-L-methionine + Cobalt-sirohydrochlorin | cytosol | 2.1.1.151 | G_IB49_01005 | -
magnesium-protoporphyrin-IX 13-monomethyl ester,S-adenosyl-L-methionine:H2O oxidoreductase (hydroxylating) | H2O + S-Adenosyl-L-methionine + Magnesium protoporphyrin monomethyl ester => L-Methionine + H+ + 5'-Deoxyadenosine + 13(1)-Hydroxy-magnesium-protoporphyrin IX 13-monomethyl ester | cytosol | 1.21.98.3 | G_IB49_14990 | -
magnesium-protoporphyrin-IX 13-monomethyl ester,S-adenosyl-L-methionine:H2O oxidoreductase (hydroxylating) (reversible) | L-Methionine + H+ + 5'-Deoxyadenosine + 13(1)-Hydroxy-magnesium-protoporphyrin IX 13-monomethyl ester => H2O + S-Adenosyl-L-methionine + Magnesium protoporphyrin monomethyl ester | cytosol | 1.21.98.3 | G_IB49_14990 | -
magnesium-protoporphyrin-IX 13-monomethyl ester,S-adenosyl-L-methionine:H2O oxidoreductase (hydroxylating) | S-Adenosyl-L-methionine + 13(1)-Hydroxy-magnesium-protoporphyrin IX 13-monomethyl ester => L-Methionine + 3 H+ + 5'-Deoxyadenosine + 13(1)-Oxo-magnesium-protoporphyrin IX 13-monomethyl ester | cytosol | 1.21.98.3 | G_IB49_14990 | -
magnesium-protoporphyrin-IX 13-monomethyl ester,S-adenosyl-L-methionine:H2O oxidoreductase (hydroxylating) (reversible) | L-Methionine + 3 H+ + 5'-Deoxyadenosine + 13(1)-Oxo-magnesium-protoporphyrin IX 13-monomethyl ester => S-Adenosyl-L-methionine + 13(1)-Hydroxy-magnesium-protoporphyrin IX 13-monomethyl ester | cytosol | 1.21.98.3 | G_IB49_14990 | -
magnesium-protoporphyrin-IX 13-monomethyl ester,S-adenosyl-L-methionine:H2O oxidoreductase (hydroxylating) | S-Adenosyl-L-methionine + 13(1)-Oxo-magnesium-protoporphyrin IX 13-monomethyl ester => L-Methionine + 2 H+ + 5'-Deoxyadenosine + Divinylprotochlorophyllide | cytosol | 1.21.98.3 | G_IB49_14990 | -
magnesium-protoporphyrin-IX 13-monomethyl ester,S-adenosyl-L-methionine:H2O oxidoreductase (hydroxylating) (reversible) | L-Methionine + 2 H+ + 5'-Deoxyadenosine + Divinylprotochlorophyllide => S-Adenosyl-L-methionine + 13(1)-Oxo-magnesium-protoporphyrin IX 13-monomethyl ester | cytosol | 1.21.98.3 | G_IB49_14990 | -
coproporphyrinogen-III:S-adenosyl-L-methionine oxidoreductase(decarboxylating) | 2 S-Adenosyl-L-methionine + Coproporphyrinogen III => 2 CO2 + 2 L-Methionine + Protoporphyrinogen IX + 2 5'-Deoxyadenosine | cytosol | 1.3.98.3 | G_IB49_04340 | -
S-adenosyl-L-methionine:cobalt-precorrin-5B (C1)-methyltransferase | S-Adenosyl-L-methionine + Cobalt-precorrin 5B => S-Adenosyl-L-homocysteine + Cobalt-precorrin 6 | cytosol | 2.1.1.195 | G_IB49_01015 | -
S-adenosyl-L-methionine:cobalt-precorrin-5B (C1)-methyltransferase (reversible) | S-Adenosyl-L-homocysteine + Cobalt-precorrin 6 => S-Adenosyl-L-methionine + Cobalt-precorrin 5B | cytosol | 2.1.1.195 | G_IB49_01015 | -
cobalt-precorrin 5A acylhydrolase (reversible) | H+ + Acetaldehyde + Cobalt-precorrin 5B => H2O + Cobalt-precorrin 5A | cytosol | 3.7.1.12 | G_IB49_00995 | -
cobalt-precorrin 5A acylhydrolase | H2O + Cobalt-precorrin 5A => H+ + Acetaldehyde + Cobalt-precorrin 5B | cytosol | 3.7.1.12 | G_IB49_00995 | -
precorrin 8X 11,12-methylmutase | H+ + Precorrin 8X => Hydrogenobyrinate | cytosol | 5.4.99.61 | G_IB49_01020 | -
precorrin 8X 11,12-methylmutase (reversible) | Hydrogenobyrinate => H+ + Precorrin 8X | cytosol | 5.4.99.61 | G_IB49_01020 | -
Hydrogenobyrinate  <=> Hydrogenobyrinate a,c diamide | 2 H2O + 2 ATP + 2 L-Glutamine + Hydrogenobyrinate => 2 ADP + 2 Orthophosphate + 2 L-Glutamate + 2 H+ + Hydrogenobyrinate a,c diamide | cytosol | 6.3.5.9 | G_IB49_00990 | -
(reversible) | 2 ADP + 2 Orthophosphate + 2 L-Glutamate + 2 H+ + Hydrogenobyrinate a,c diamide => 2 H2O + 2 ATP + 2 L-Glutamine + Hydrogenobyrinate | cytosol | 6.3.5.9 | G_IB49_00990 | -
S-Adenosyl-L-methionine:uroporphyrin-III C-methyltransferase | NAD+ + Precorrin 2 => NADH + 2 H+ + Sirohydrochlorin | cytosol | 1.3.1.76 | G_IB49_12590 | -
S-Adenosyl-L-methionine:uroporphyrin-III C-methyltransferase (reversible) | Sirohydrochlorin + Fe2+ => 2 H+ + Siroheme | cytosol | 4.99.1.4 | G_IB49_12590 | -
S-Adenosyl-L-methionine:uroporphyrin-III C-methyltransferase | 2 H+ + Siroheme => Sirohydrochlorin + Fe2+ | cytosol | 4.99.1.4 | G_IB49_12590 | -
S-Adenosyl-L-methionine:uroporphyrin-III C-methyltransferase (reversible) | Sirohydrochlorin + Fe2+ => 2 H+ + Siroheme | cytosol | 4.99.1.4 | G_IB49_01030 | -
S-Adenosyl-L-methionine:uroporphyrin-III C-methyltransferase | 2 H+ + Siroheme => Sirohydrochlorin + Fe2+ | cytosol | 4.99.1.4 | G_IB49_01030 | -
S-Adenosyl-L-methionine:uroporphyrin-III C-methyltransferase (reversible) | Sirohydrochlorin + Fe2+ => 2 H+ + Siroheme | cytosol | 4.99.1.4 | G_IB49_12585 | -
S-Adenosyl-L-methionine:uroporphyrin-III C-methyltransferase | 2 H+ + Siroheme => Sirohydrochlorin + Fe2+ | cytosol | 4.99.1.4 | G_IB49_12585 | -
S-Adenosyl-L-methionine:uroporphyrin-III C-methyltransferase (reversible) | NADH + 2 H+ + Sirohydrochlorin => NAD+ + Precorrin 2 | cytosol | 1.3.1.76 | G_IB49_12590 | -
Hydroxymethylbilane hydro-lyase(cyclizing) (reversible) | H2O + Uroporphyrinogen III => Hydroxymethylbilane | cytosol | 4.2.1.75 | G_IB49_05100 | -
Hydroxymethylbilane hydro-lyase(cyclizing) | Hydroxymethylbilane => H2O + Uroporphyrinogen III | cytosol | 4.2.1.75 | G_IB49_05100 | -
Hydroxymethylbilane hydro-lyase(cyclizing) (reversible) | H2O + Uroporphyrinogen III => Hydroxymethylbilane | cytosol | 4.2.1.75 | G_IB49_12590 | -
Hydroxymethylbilane hydro-lyase(cyclizing) | Hydroxymethylbilane => H2O + Uroporphyrinogen III | cytosol | 4.2.1.75 | G_IB49_12590 | -
Hydroxymethylbilane hydro-lyase(cyclizing) (reversible) | H2O + Uroporphyrinogen III => Hydroxymethylbilane | cytosol | 4.2.1.75 | G_IB49_01175 | -
Hydroxymethylbilane hydro-lyase(cyclizing) | Hydroxymethylbilane => H2O + Uroporphyrinogen III | cytosol | 4.2.1.75 | G_IB49_01175 | -
Uroporphyrinogen-III carboxy-lyase | 4 H+ + Uroporphyrinogen III => 4 CO2 + Coproporphyrinogen III | cytosol | 4.1.1.37 | G_IB49_13580 | -
Uroporphyrinogen-III carboxy-lyase (reversible) | 4 CO2 + Coproporphyrinogen III => 4 H+ + Uroporphyrinogen III | cytosol | 4.1.1.37 | G_IB49_13580 | -
coproporphyrinogen-III:oxygen oxidoreductase (coproporphyrin-forming) | 3 Oxygen + Coproporphyrinogen III => 3 Hydrogen peroxide + Coproporphyrin III | cytosol | 1.3.3.15 | G_IB49_13590 | -
coproporphyrinogen-III:oxygen oxidoreductase (coproporphyrin-forming) (reversible) | 3 Hydrogen peroxide + Coproporphyrin III => 3 Oxygen + Coproporphyrinogen III | cytosol | 1.3.3.15 | G_IB49_13590 | -
(2E,6E)-farnesyl-diphosphate:protoheme IX farnesyltranstransferase | H2O + Heme + trans,trans-Farnesyl diphosphate => Diphosphate + Heme O | cytosol | 2.5.1.141 | G_IB49_15685 | -
(2E,6E)-farnesyl-diphosphate:protoheme IX farnesyltranstransferase (reversible) | Diphosphate + Heme O => H2O + Heme + trans,trans-Farnesyl diphosphate | cytosol | 2.5.1.141 | G_IB49_15685 | -
Bilirubin:oxygen oxidoreductase | Oxygen + 2 Bilirubin => 2 H2O + 2 Biliverdin | cytosol | 1.3.3.5 | G_IB49_14805 | -
Nicotinate-nucleotide:dimethylbenzimidazole phospho-D-ribosyltransferase | Nicotinate D-ribonucleotide + Dimethylbenzimidazole => H+ + Nicotinate + N1-(5-Phospho-alpha-D-ribosyl)-5,6-dimethylbenzimidazole | cytosol | 2.4.2.21 | G_IB49_00980 | -
5-aminolevulinate hydro-lyase (adding 5-aminolevulinate and cyclizing; porphobilinogen-forming) | 2 5-Aminolevulinate => 2 H2O + H+ + Porphobilinogen | cytosol | 4.2.1.24 | G_IB49_05095 | -
porphobilinogen:(4-[2-carboxyethyl]-3-[carboxymethyl]pyrrol-2-yl)methyltransferase (hydrolysing); | H2O + 4 Porphobilinogen => 4 Ammonia + 4 H+ + Hydroxymethylbilane | cytosol | 2.5.1.61 | G_IB49_05105 | -
ATP:cob(I)alamin Co-beta-adenosyltransferase | ATP + Cob(I)alamin => Cobamide coenzyme + Triphosphate | cytosol | 2.5.1.17 | G_IB49_03055 | -
ATP:cob(I)alamin Co-beta-adenosyltransferase (reversible) | Cobamide coenzyme + Triphosphate => ATP + Cob(I)alamin | cytosol | 2.5.1.17 | G_IB49_03055 | -
ATP:cob(I)alamin Co-beta-adenosyltransferase | ATP + Cob(I)alamin => Cobamide coenzyme + Triphosphate | cytosol | 2.5.1.17 | G_IB49_00970 | -
ATP:cob(I)alamin Co-beta-adenosyltransferase (reversible) | Cobamide coenzyme + Triphosphate => ATP + Cob(I)alamin | cytosol | 2.5.1.17 | G_IB49_00970 | -
Adenosylcobalamin 5'-phosphate synthase | H+ + GMP + Cobamide coenzyme => alpha-Ribazole + Adenosine-GDP-cobinamide | cytosol | 2.7.8.26 | G_IB49_03070 | -
(reversible) | alpha-Ribazole + Adenosine-GDP-cobinamide => H+ + GMP + Cobamide coenzyme | cytosol | 2.7.8.26 | G_IB49_03070 | -
(S)-4-Amino-5-oxopentanoate 4,5-aminomutase | 5-Aminolevulinate => (S)-4-Amino-5-oxopentanoate | cytosol | 5.4.3.8 | G_IB49_05090 | -
(S)-4-Amino-5-oxopentanoate 4,5-aminomutase (reversible) | (S)-4-Amino-5-oxopentanoate => 5-Aminolevulinate | cytosol | 5.4.3.8 | G_IB49_05090 | -
Uroporphyrinogen I carboxy-lyase | 4 H+ + Uroporphyrinogen I => 4 CO2 + Coproporphyrinogen I | cytosol | 4.1.1.37 | G_IB49_13580 | -
Uroporphyrinogen I carboxy-lyase (reversible) | 4 CO2 + Coproporphyrinogen I => 4 H+ + Uroporphyrinogen I | cytosol | 4.1.1.37 | G_IB49_13580 | -
precorrin-8 11,12-methylmutase | Cobalt-precorrin 8 => H+ + Cobyrinate | cytosol | 5.4.99.60 | G_IB49_01020 | -
precorrin-8 11,12-methylmutase (reversible) | H+ + Cobyrinate => Cobalt-precorrin 8 | cytosol | 5.4.99.60 | G_IB49_01020 | -
L-threonine-O-3-phosphate carboxy-lyase | H+ + L-Threonine O-3-phosphate => CO2 + D-1-Aminopropan-2-ol O-phosphate | cytosol | 4.1.1.81 | G_IB49_03080 | -
L-threonine-O-3-phosphate carboxy-lyase (reversible) | CO2 + D-1-Aminopropan-2-ol O-phosphate => H+ + L-Threonine O-3-phosphate | cytosol | 4.1.1.81 | G_IB49_03080 | -
adenosylcobyric acid:(R)-1-aminopropan-2-ol ligase (ADP-forming) | ATP + (R)-1-Aminopropan-2-ol + Adenosyl cobyrinate hexaamide => ADP + Orthophosphate + Adenosyl cobinamide | cytosol | 6.3.1.10 | G_IB49_03085 | -
adenosylcobyric acid:(R)-1-aminopropan-2-ol ligase (ADP-forming) (reversible) | ADP + Orthophosphate + Adenosyl cobinamide => ATP + (R)-1-Aminopropan-2-ol + Adenosyl cobyrinate hexaamide | cytosol | 6.3.1.10 | G_IB49_03085 | -